Gut microbiome atlas model msp_0092: Aminoacyl-tRNA biosynthesis
Organism: Sutterella wadsworthensis 1 (metagenomic species pangenome msp_0092)
17 reactions.
The model file names no subsystems; reactions are grouped by the subsystem or pathway that their identifiers have in BiGG, VMH, KEGG or MetaCyc, so a group may be only a fragment of its pathway.

reaction | equation | compartment | EC | gene rule | PMID
rxn06280: L-Tyrosine:tRNA(Tyr) ligase (AMP-forming) | ATP + H+ + L-Tyrosine + tRNA(Tyr) → PPi + AMP + L-Tyrosyl-tRNA(Tyr) | cytosol | 6.1.1.1 | - | -
rxn06300: L-Alanine:tRNA(Ala) ligase (AMP-forming) | ATP + L-Alanine + H+ + tRNA(Ala) → PPi + AMP + L-Alanyl-tRNA | cytosol | 6.1.1.7 | - | -
rxn06432: L-Arginine:tRNA(Arg) ligase (AMP-forming) | ATP + L-Arginine + H+ + tRNA(Arg) → PPi + AMP + L-Arginyl-tRNA | cytosol | 6.1.1.19 | - | -
rxn06435: L-Cysteine:tRNA(Cys) ligase (AMP-forming) | ATP + H+ + L-Cysteine + tRNA(Cys) → PPi + AMP + L-Cysteinyl-tRNA(Cys) | cytosol | 6.1.1.16 | - | -
rxn06437: L-Glutamine:tRNA(Gln) ligase (AMP-forming) | ATP + L-Glutamine + H+ + tRNA(Gln) → PPi + AMP + Gln-tRNA(Gln) | cytosol | 6.1.1.18 | - | -
rxn06438: Glycine:tRNA(Gly) ligase (AMP-forming) | ATP + Glycine + H+ + tRNA(Gly) → PPi + AMP + Glycyl-tRNA(Gly) | cytosol | 6.1.1.14 | - | -
rxn06439: L-Histidine:tRNA(His) ligase (AMP-forming) | ATP + H+ + L-Histidine + tRNA(His) → PPi + AMP + L-Histidyl-tRNA(His) | cytosol | 6.1.1.21 | - | -
rxn06440: L-Isoleucine:tRNA(Ile) ligase (AMP-forming) | ATP + H+ + L-Isoleucine + tRNA(Ile) → PPi + AMP + L-Isoleucyl-tRNA(Ile) | cytosol | 6.1.1.5 | - | -
rxn06441: L-Leucine:tRNA(Leu) ligase (AMP-forming) | ATP + H+ + L-Leucine + tRNA(Leu) → PPi + AMP + L-Leucyl-tRNA | cytosol | 6.1.1.4 | - | -
rxn06443: L-Methionine:tRNAMet ligase (AMP-forming) | ATP + L-Methionine + H+ + tRNA(Met) → PPi + AMP + L-Methionyl-tRNA | cytosol | 6.1.1.10 | - | -
rxn06444: L-Phenylalanine:tRNA(Ala) ligase (AMP-forming) | ATP + L-Phenylalanine + H+ + tRNA(Phe) → PPi + AMP + L-Phenylalanyl-tRNA(Phe) | cytosol | 6.1.1.20 | - | -
rxn06445: L-Proline:tRNA(Pro) ligase (AMP-forming) | ATP + H+ + L-Proline + tRNA(Pro) → PPi + AMP + L-Prolyl-tRNA(Pro) | cytosol | 6.1.1.15 | - | -
rxn06446: L-Serine:tRNA(Ser) ligase (AMP-forming) | ATP + L-Serine + tRNA(Ser) → PPi + AMP + L-Seryl-tRNA(Ser) | cytosol | 6.1.1.11 | - | -
rxn06447: L-Threonine:tRNA(Thr) ligase (AMP-forming) | ATP + L-Threonine + tRNA(Thr) → PPi + AMP + L-Threonyl-tRNA(Thr) | cytosol | 6.1.1.3 | - | -
rxn06448: L-Tryptophan -tRNA(Trp) ligase (AMP-forming) | ATP + L-Tryptophan + H+ + tRNA(Trp) → PPi + AMP + L-Tryptophanyl-tRNA(Trp) | cytosol | 6.1.1.2 | - | -
rxn06449: L-Valine:tRNAVal ligase (AMP-forming) | ATP + H+ + L-Valine + tRNA(Val) → PPi + AMP + L-Valyl-tRNA(Val) | cytosol | 6.1.1.9 | - | -
rxn06936: L-Aspartate:tRNA(Asp) ligase (AMP-forming) | ATP + L-Aspartate + H+ + tRNA(Asp) → PPi + AMP + L-Aspartyl-tRNA(Asp) | cytosol | 6.1.1.12, 6.1.1.23 | - | -